AGORA2 Streptococcus intermedius F0395: genome-scale metabolic model of Streptococcus intermedius F0395 (version 2.01)
AGORA2 reconstructs the metabolism of human-associated microbes: drafts from KBase/ModelSEED refined with the DEMETER pipeline (Heinken et al. 2023, PMID 36658342).

The model has 1261 reactions, 1241 metabolites and 787 genes. Metabolites by compartment: cytosol 1102, extracellular space 139.

Subsystems (reactions, genes):
- Exchange/demand reaction: 152, 119
- Transport, extracellular: 138, 102
- Glycerophospholipid metabolism: 122, 31
- Fatty acid synthesis: 101, 6
- Nucleotide interconversion: 61, 44
- Cell wall biosynthesis: 60, 35
- Glycolysis/gluconeogenesis: 30, 48
- Xenobiotics metabolism: 23, 15
- Pyrimidine synthesis: 22, 18
- Starch and sucrose metabolism: 20, 13
- Ubiquinone and other terpenoid-quinone biosynthesis: 19, 0
- Peptide metabolism: 19, 4
- Aminosugar metabolism: 18, 22
- Folate metabolism: 17, 19
- Pyruvate metabolism: 17, 27
- Pentose phosphate pathway: 16, 21
- Methionine and cysteine metabolism: 16, 18
- Flavonoid, isoflavonoid, and polyphenol metabolism: 16, 16
- Pentose and glucuronate interconversions: 15, 17
- Arginine and proline metabolism: 14, 17
- Fructose and mannose metabolism: 13, 18
- CoA synthesis: 12, 11
- Galactose metabolism: 12, 20
- Valine, leucine, and isoleucine metabolism: 12, 9
- Phenylalanine metabolism: 12, 20
- NAD metabolism: 12, 13
- Pyrimidine catabolism: 11, 16
- Purine synthesis: 11, 11
- Reactions with no subsystem: 11, 10
- Purine catabolism: 10, 13
- Fatty acid oxidation: 10, 9
- Glycine, serine, alanine, and threonine metabolism: 10, 10
- Miscellaneous: 10, 9
- Vitamin B12 metabolism: 9, 1
- Propanoate metabolism: 8, 13
- Glutamate metabolism: 8, 9
- Vitamin B6 metabolism: 7, 6
- Alanine and aspartate metabolism: 7, 8
- Tyrosine metabolism: 6, 11
- Tryptophan metabolism: 6, 6
- Plant polysaccharide degradation: 6, 4
- Urea cycle: 6, 5
- Butanoate metabolism: 6, 14
- Sulfur metabolism: 6, 10
- Glutathione metabolism: 6, 8
- N-glycan degradation: 6, 5
- Squalene and cholesterol synthesis: 6, 12
- Inositol phosphate metabolism: 6, 6
- Lysine metabolism: 5, 3
- Beta-alanine metabolism: 5, 7
- Sphingolipid metabolism: 5, 4
- Heme synthesis: 5, 1
- Cholesterol metabolism: 5, 4
- Vitamin B2 metabolism: 5, 7
- O-glycan degradation: 5, 3
- Terpenoid backbone biosynthesis: 5, 2
- Thiamine metabolism: 5, 10
- Others: 4, 7
- Nucleotide salvage pathway: 4, 6
- Ascorbate and aldarate metabolism: 4, 4
- Drug metabolism: 4, 2
- Nucleotide sugar metabolism: 4, 8
- Histidine metabolism: 4, 5
- Citric acid cycle: 4, 5
- Vitamin A metabolism: 4, 5
- Bile acid metabolism: 3, 6
- Lipopolysaccharide biosynthesis: 3, 4
- Atrazine degradation: 2, 4
- C5-branched dibasic acid metabolism: 2, 3
- Tetrahydrobiopterin metabolism: 2, 1
- Glyoxylate and dicarboxylate metabolism: 2, 4
- tRNA Charging: 2, 1
- Geraniol degradation: 2, 4
- Histone phosphorylation: 2, 4
- Limonene and pinene degradation: 2, 2
- Unassigned: 2, 5
- ROS detoxification: 2, 2
- Taurine and hypotaurine metabolism: 2, 4
- Benzoate degradation: 1, 2
- Carbon fixation pathways in prokaryotes: 1, 1
- Steroid metabolism: 1, 1
- Zeatin biosynthesis: 1, 1
- Biotin metabolism: 1, 4
- Toluene degradation: 1, 1
- Glycosphingolipid metabolism: 1, 2
- N-glycan metabolism: 1, 0
- Biosynthesis of siderophore group nonribosomal peptides: 1, 1
- Primary amine metabolism: 1, 2
- Oxidative phosphorylation: 1, 4
- Lipoate metabolism: 1, 1
- Selenoamino acid metabolism: 1, 1
- CoA catabolism: 1, 1
- Bile acid synthesis: 1, 1